Pathway: Ribosome - Ligilactobacillus salivarius JCM1046
KEGG pathway lsj03010
Organism: Ligilactobacillus salivarius JCM1046 (Prokaryotes > Bacteria > Bacilli > Ligilactobacillus)
The steps and any description are KEGG's general ones. This genome's genes are matched to them by orthology.
Class: Genetic Information Processing > Translation

## Genes
  rplA (LSJ_1219c): large subunit ribosomal protein L1 [K02863]
  rplJ (LSJ_1218c): large subunit ribosomal protein L10 [K02864]
  rplK (LSJ_1220c): large subunit ribosomal protein L11 [K02867]
  rplM (LSJ_1447c): large subunit ribosomal protein L13 [K02871]
  rplN (LSJ_1469c): large subunit ribosomal protein L14 [K02874]
  rplO (LSJ_1460c): large subunit ribosomal protein L15 [K02876]
  rplP (LSJ_1472c): large subunit ribosomal protein L16 [K02878]
  rplQ (LSJ_1452c): large subunit ribosomal protein L17 [K02879]
  rplR (LSJ_1463c): large subunit ribosomal protein L18 [K02881]
  rplS (LSJ_0684): large subunit ribosomal protein L19 [K02884]
  rplT (LSJ_0542): large subunit ribosomal protein L20 [K02887]
  rplU (LSJ_0973c): large subunit ribosomal protein L21 [K02888]
  rplV (LSJ_1474c): large subunit ribosomal protein L22 [K02890]
  rplW (LSJ_1477c): large subunit ribosomal protein L23 [K02892]
  rplX (LSJ_1468c): large subunit ribosomal protein L24 [K02895]
  rpmA (LSJ_0971c): large subunit ribosomal protein L27 [K02899]
  rpmB (LSJ_0667c): large subunit ribosomal protein L28 [K02902]
  rpmC (LSJ_1471c): large subunit ribosomal protein L29 [K02904]
  rplC (LSJ_1479c): large subunit ribosomal protein L3 [K02906]
  rpmD (LSJ_1461c): large subunit ribosomal protein L30 [K02907]
  rpmE (LSJ_0330): large subunit ribosomal protein L31 [K02909]
  rpmF (LSJ_0554): large subunit ribosomal protein L32 [K02911]
  rpmG (LSJ_0593): large subunit ribosomal protein L33 [K02913]
  rpmG (LSJ_1223c): large subunit ribosomal protein L33 [K02913]
  rpmH (LSJ_1802c): large subunit ribosomal protein L34 [K02914]
  rpmI (LSJ_0541): large subunit ribosomal protein L35 [K02916]
  rpmJ (LSJ_1456c): large subunit ribosomal protein L36 [K02919]
  rplD (LSJ_1478c): large subunit ribosomal protein L4 [K02926]
  rplE (LSJ_1467c): large subunit ribosomal protein L5 [K02931]
  rplF (LSJ_1464c): large subunit ribosomal protein L6 [K02933]
  rplL (LSJ_1217c): large subunit ribosomal protein L7/L12 [K02935]
  rplI (LSJ_1774c): large subunit ribosomal protein L9 [K02939]
  rpsA (LSJ_0907c): small subunit ribosomal protein S1 [K02945]
  rpsJ (LSJ_1480c): small subunit ribosomal protein S10 [K02946]
  rpsK (LSJ_1454c): small subunit ribosomal protein S11 [K02948]
  rpsL (LSJ_0244): small subunit ribosomal protein S12 [K02950]
  rpsM (LSJ_1455c): small subunit ribosomal protein S13 [K02952]
  rpsN (LSJ_1466c): small subunit ribosomal protein S14 [K02954]
  LSJ_2198c: small subunit ribosomal protein S14 [K02954]
  rpsO (LSJ_0686): small subunit ribosomal protein S15 [K02956]
  rpsP (LSJ_0678): small subunit ribosomal protein S16 [K02959]
  rpsQ (LSJ_1470c): small subunit ribosomal protein S17 [K02961]
  rpsR (LSJ_0009): small subunit ribosomal protein S18 [K02963]
  rpsS (LSJ_1475c): small subunit ribosomal protein S19 [K02965]
  rpsB (LSJ_0558): small subunit ribosomal protein S2 [K02967]
  rpsT (LSJ_0685c): small subunit ribosomal protein S20 [K02968]
  rpsU (LSJ_0761): small subunit ribosomal protein S21 [K02970]
  rpsC (LSJ_1473c): small subunit ribosomal protein S3 [K02982]
  rpsD (LSJ_1065): small subunit ribosomal protein S4 [K02986]
  rpsE (LSJ_1462c): small subunit ribosomal protein S5 [K02988]
  rpsF (LSJ_0007): small subunit ribosomal protein S6 [K02990]
  rpsG (LSJ_0245): small subunit ribosomal protein S7 [K02992]
  rpsH (LSJ_1465c): small subunit ribosomal protein S8 [K02994]
  rpsI (LSJ_1446c): small subunit ribosomal protein S9 [K02996]
